# Styrene degradation - Streptomyces sp. S8
KEGG pathway strx00643
Organism: Streptomyces sp. S8 (Prokaryotes > Bacteria > Actinomycetota > Streptomyces)
Derived from the reference map by orthology, which does not show that the pathway is active here.
Only part of this genome's gene assignments is listed here.
Class: Metabolism > Xenobiotics biodegradation and metabolism

[Reactions]
Acrylic acid => Propenoyl-CoA. Acetyl-CoA + Acrylic acid <=> Acetate + Propenoyl-CoA (R05509, EC 2.8.3.12). Catalysed by glutaconate CoA-transferase, subunit B: A6E92_05105.
